A KEGG organism pathway
Organism: Lactococcus lactis subsp. lactis KF147 (Prokaryotes > Bacteria > Bacilli > Lactococcus)
Genes are placed on KEGG's reference pathway by orthology. The organism may not use every step.

## Reaction sequence 1
1) Acetyl-CoA <=> Acetyl phosphate. Acetyl-CoA + Orthophosphate <=> CoA + Acetyl phosphate (R00230, EC 2.3.1.8). Catalysed by phosphate acetyltransferase: eutD (LLKF_1817).
2) Acetyl phosphate <=> Acetate. ATP + Acetate <=> ADP + Acetyl phosphate (R00315, EC 2.7.2.1). Catalysed by acetate kinase: ackA (LLKF_2198), ackA (LLKF_2199).

## Further reactions
* L-Cysteate => Taurine. L-Cysteate <=> Taurine + CO2 (R01682, EC 4.1.1.15). Catalysed by glutamate decarboxylase: gadB (LLKF_1356).
* 3-Sulfino-L-alanine => Hypotaurine. 3-Sulfino-L-alanine <=> Hypotaurine + CO2 (R02466, EC 4.1.1.15). Catalysed by glutamate decarboxylase: gadB.

## Compounds on the reference map, across all species
Pyruvate; Acetyl-CoA; L-Glutamate; 2-Oxoglutarate; Acetate; L-Alanine; Acetaldehyde; Sulfite; L-Cysteine; Acetyl phosphate; Taurine; L-Cysteate; Hypotaurine; Sulfoacetaldehyde; 3-Sulfino-L-alanine; Cysteamine; Taurocyamine; N-Phosphotaurocyamine; Taurocholate; 2-Hydroxyethanesulfonate; 5-L-Glutamyl-taurine; Aminoacetaldehyde; Sulfoacetate; Sulfoacetyl-CoA

Name of this pathway: Taurine and hypotaurine metabolism - Lactococcus lactis subsp. lactis KF147
KEGG pathway llk00430
Class: Metabolism > Metabolism of other amino acids

## Modules complete in this genome
* Phosphate acetyltransferase-acetate kinase pathway, acetyl-CoA => acetate (M00579)

## Related pathways
* Cysteine and methionine metabolism; Cyanoamino acid metabolism; Glutathione metabolism; Pyruvate metabolism; Sulfur metabolism
